# Pantothenate and CoA biosynthesis - Kitasatospora sp. NA04385
KEGG pathway kis00770
Organism: Kitasatospora sp. NA04385 (Prokaryotes > Bacteria > Actinomycetota > Kitasatospora)
Projected from a reference pathway through KEGG orthologs, so not all of it need apply to this organism.
Only part of this genome's gene assignments is listed here.
Class: Metabolism > Metabolism of cofactors and vitamins

Pantothenate biosynthesis, valine/L-aspartate => pantothenate (module M00119, complete in this genome):
1. L-Valine <=> 3-Methyl-2-oxobutanoic acid. L-Valine + 2-Oxoglutarate <=> 3-Methyl-2-oxobutanoic acid + L-Glutamate (R01214, EC 2.6.1.42). Catalysed by branched-chain amino acid aminotransferase: HUT16_06000, HUT16_23880.
2. 3-Methyl-2-oxobutanoic acid => 2-Dehydropantoate. 5,10-Methylenetetrahydrofolate + 3-Methyl-2-oxobutanoic acid + H2O <=> Tetrahydrofolate + 2-Dehydropantoate (R01226, EC 2.1.2.11). Catalysed by 3-methyl-2-oxobutanoate hydroxymethyltransferase: panB (HUT16_09960).
3. 2-Dehydropantoate <=> (R)-Pantoate. Reaction R02472.
4. New starting compound: L-Aspartate => beta-Alanine. L-Aspartate <=> beta-Alanine + CO2 (R00489, EC 4.1.1.11). Catalysed by aspartate 1-decarboxylase: HUT16_14610.
5. (R)-Pantoate + beta-Alanine => Pantothenate. ATP + (R)-Pantoate + beta-Alanine <=> AMP + Diphosphate + Pantothenate (R02473, EC 6.3.2.1). Catalysed by pantoate--beta-alanine ligase: HUT16_14605.

Coenzyme A biosynthesis, pantothenate => CoA (module M00120, complete in this genome):
1. Pantothenate => D-4'-Phosphopantothenate. Reaction R03018.
2. D-4'-Phosphopantothenate => (R)-4'-Phosphopantothenoyl-L-cysteine. CTP + D-4'-Phosphopantothenate + L-Cysteine <=> CMP + Diphosphate + (R)-4'-Phosphopantothenoyl-L-cysteine (R04231, EC 6.3.2.5). Catalysed by phosphopantothenoylcysteine decarboxylase / phosphopantothenate---cysteine ligase: coaBC (HUT16_05580).
3. (R)-4'-Phosphopantothenoyl-L-cysteine => Pantetheine 4'-phosphate. (R)-4'-Phosphopantothenoyl-L-cysteine <=> Pantetheine 4'-phosphate + CO2 (R03269, EC 4.1.1.36). Catalysed by phosphopantothenoylcysteine decarboxylase / phosphopantothenate---cysteine ligase: coaBC.
4. Pantetheine 4'-phosphate <=> Dephospho-CoA. ATP + Pantetheine 4'-phosphate <=> Diphosphate + Dephospho-CoA (R03035, EC 2.7.7.3). Catalysed by pantetheine-phosphate adenylyltransferase: coaD (HUT16_24090).
5. Dephospho-CoA => CoA. Reaction R00130.

Further reactions:
- 3-Aminopropanal => beta-Alanine. 3-Aminopropanal + NAD+ + H2O <=> beta-Alanine + NADH + H+ (R00904, EC 1.2.1.3). Catalysed by aldehyde dehydrogenase (NAD+): HUT16_08710, HUT16_13020.
- CoA + Apo-[acyl-carrier protein] => Acyl-carrier protein + Adenosine 3',5'-bisphosphate. CoA + Apo-[acyl-carrier protein] <=> Adenosine 3',5'-bisphosphate + Acyl-carrier protein (R01625, EC 2.7.8.-). Catalysed by 4'-phosphopantetheinyl transferase: HUT16_10415.
- Pyruvate => (S)-2-Acetolactate. (S)-2-Acetolactate + CO2 <=> 2 Pyruvate (R00226, EC 2.2.1.6). Catalysed by acetolactate synthase I/II/III large subunit: HUT16_22010; acetolactate synthase I/III small subunit: ilvN (HUT16_22015), ilvN (HUT16_23845).
- (S)-2-Acetolactate => (R)-2,3-Dihydroxy-3-methylbutanoate. (R)-2,3-Dihydroxy-3-methylbutanoate + NADP+ <=> (S)-2-Acetolactate + NADPH + H+ (R04439, EC 1.1.1.86). Catalysed by ketol-acid reductoisomerase: ilvC (HUT16_23850).
- (R)-2,3-Dihydroxy-3-methylbutanoate => 3-Methyl-2-oxobutanoic acid. (R)-2,3-Dihydroxy-3-methylbutanoate <=> 3-Methyl-2-oxobutanoic acid + H2O (R04441, EC 4.2.1.9). Catalysed by dihydroxy-acid dehydratase: ilvD (HUT16_14540).
- 5,6-Dihydrouracil => 3-Ureidopropionate. 5,6-Dihydrouracil + H2O <=> 3-Ureidopropionate (R02269, EC 3.5.2.2). Catalysed by dihydropyrimidinase: hydA (HUT16_33865).
- 3-Ureidopropionate => beta-Alanine. 3-Ureidopropionate + H2O <=> beta-Alanine + CO2 + Ammonia (R00905, EC 3.5.1.6). Catalysed by beta-ureidopropionase: HUT16_33860; beta-ureidopropionase / N-carbamoyl-L-amino-acid hydrolase: HUT16_12825.

Modules complete in this genome:
- Valine/isoleucine biosynthesis, pyruvate => valine / 2-oxobutanoate => isoleucine (M00019)
- Pantothenate biosynthesis, valine/L-aspartate => pantothenate (M00119)
- Coenzyme A biosynthesis, pantothenate => CoA (M00120)
